Reactions with no subsystem in Campylobacter hominis (metagenomic species pangenome msp_0963c) (part 3 of 3)
Subsystem of Gut microbiome atlas model msp_0963c, a genome-scale metabolic model of Campylobacter hominis (metagenomic species pangenome msp_0963c). It holds 463 reactions.

299. peptide-L-methionine:thioredoxin-disulfide S-oxidoreductase, EC 1.8.4.11
   H2O + trdox + Peptide-L-methionine <=> trdrd + Peptide-L-methionine (S)-S-oxide  (cytosol)

300. 2'-Deoxyribonucleoside diphosphate:oxidized-thioredoxin, EC 1.17.4.1
   trdrd + Ribonucleoside diphosphate => H2O + 2'-Deoxyribonucleoside diphosphate + trdox  (cytosol)

301. peptide-methionine:thioredoxin-disulfide S-oxidoreductase, EC 1.8.4.12
   H2O + trdox + Peptide-L-methionine <=> trdrd + Peptide-L-methionine (R)-S-oxide  (cytosol)

302. 2'-Deoxyribonucleoside triphosphate:oxydized-thioredoxin, EC 1.17.4.2
   Ribonucleoside triphosphate + trdrd => H2O + 2'-Deoxyribonucleoside triphosphate + trdox  (cytosol)

303. L-Histidinal:NAD+ oxidoreductase, EC 1.1.1.23
   2 NADH + H+ + L-Histidine => H2O + 2 NAD + L-Histidinal  (cytosol)

304. Phosphatidylcholine 2-acylhydrolase, EC 3.1.1.4
   H2O + Lecithin => Carboxylic acid + H+ + 2-Lysolecithin  (cytosol)

305. Phosphatidylcholine 1-acylhydrolase, EC 3.1.1.32
   H2O + Lecithin => Carboxylic acid + H+ + 3-Lysolecithin  (cytosol)

306. (S)-2-Hydroxy-acid:oxygen 2-oxidoreductase, EC 1.1.3.15
   O2 + (S)-2-Hydroxyacid => H2O2 + 2-Oxo acid  (cytosol)

307. rxn05778, EC 1.4.1.1, 1.4.1.2, 1.4.1.3, 1.4.1.4, 1.4.1.5, 1.4.1.7, 1.4.1.8, 1.4.1.9, 1.4.1.10, 1.4.1.12, 1.4.1.15, 1.4.1.19, 1.4.1.20
   NADH + NH3 + 2-Oxo acid => H2O + NAD + alpha-Amino acid  (cytosol)

308. rxn05779, EC 1.4.1.1, 1.4.1.2, 1.4.1.3, 1.4.1.4, 1.4.1.5, 1.4.1.7, 1.4.1.8, 1.4.1.9, 1.4.1.10, 1.4.1.12, 1.4.1.15, 1.4.1.19, 1.4.1.20
   NADPH + NH3 + 2-Oxo acid => H2O + NADP + alpha-Amino acid  (cytosol)

309. acyl-[acyl-carrier-protein]:NAD+ oxidoreductase, EC 1.3.1.9
   NADH + H+ + trans-2,3-Dehydroacyl-[acyl-carrier protein] => NAD + Acyl-[acyl-carrier protein]  (cytosol)

310. Acyl-[acyl-carrier protein]:NADP+ oxidoreductase (A-specific), EC 1.3.1.10, 1.3.1.39
   NADPH + H+ + trans-2,3-Dehydroacyl-[acyl-carrier protein] => NADP + Acyl-[acyl-carrier protein]  (cytosol)

311. NADH:ubiquinone oxidoreductase, EC 1.6.5.3
   NADH + H+ + Q => NAD + QH2  (cytosol)

312. UDPgalactose:beta-D-galactosyl-1,4-N-acetyl-D-glucosaminide, EC 2.4.1.87
   UDP-galactose + beta-D-Galactosyl-1,4-N-acetyl-D-glucosaminyl-R <=> UDP + alpha-D-Galactosyl-1,3-beta-D-galactosyl-1,4-N-acetyl-D- glucosaminyl-R  (cytosol)

313. rxn06285, EC 2.1.1.72
   S-Adenosyl-L-methionine + DNA adenine => S-Adenosyl-homocysteine + H+ + DNA 6-methylaminopurine  (cytosol)

314. tRNA-uridine uracilmutase, EC 5.4.99.12
   tRNA uridine => tRNA pseudouridine  (cytosol)

315. Plasmenylcholine 2-acylhydrolase, EC 3.1.1.4
   H2O + Plasmenylcholine => H+ + 1-Alkenylglycerophosphocholine + Alkanate  (cytosol)

316. S-Adenosyl-L-methionine:unsaturated-phospholipid methyltransferase, EC 2.1.1.79
   S-Adenosyl-L-methionine + Phospholipid olefinic fatty acid => S-Adenosyl-homocysteine + H+ + Phospholipid cyclopropane fatty acid  (cytosol)

317. rxn06394, EC 3.2.1.18
   H2O + GM3 => Neu5Ac + LacCer  (cytosol)

318. tRNA-guanine:queuine tRNA-ribosyltransferase, EC 2.4.2.29
   Base Q + tRNA guanine => H+ + Guanine + tRNA queuine  (cytosol)

319. Monoamide of a dicarboxylic acid amidohydrolase, EC 3.5.1.3
   H2O + Monoamide of a dicarboxylic acid => NH3 + Dicarboxylate  (cytosol)

320. NADH:protein-disulfide oxidoreductase, EC 1.8.1.8
   NAD + Protein dithiol => NADH + H+ + Protein disulfide  (cytosol)

321. NADPH:protein-disulfide oxidoreductase, EC 1.8.1.8
   NADP + Protein dithiol <=> NADPH + H+ + Protein disulfide  (cytosol)

322. UDPglucose:poly(glycerol-phosphate) alpha-D-glucosyltransferase, EC 2.4.1.52
   UDP-glucose + (Glycerophosphate)n <=> UDP + alpha-D-Glucosylpoly(glycerol phosphate)  (cytosol)

323. S-(2-Hydroxyacyl)glutathione hydrolase, EC 3.1.2.6
   H2O + S-(2-Hydroxyacyl)glutathione => GSH + 2-Hydroxy carboxylate  (cytosol)

324. arsenate reductase, EC 1.20.4.1
   2 GSH + 2 H+ + Arsenate <=> H2O + Oxidized glutathione + Arsenite  (cytosol)

325. S-Adenosyl-L-methionine:protein-L-isoaspartate O-methyltransferase, EC 2.1.1.77
   S-Adenosyl-L-methionine + Protein L-isoaspartate => S-Adenosyl-homocysteine + Protein L-isoaspartate methyl ester  (cytosol)

326. Aminoacyl-tRNA aminoacylhydrolase, EC 3.1.1.29
   H2O + N-Substituted aminoacyl-tRNA => H+ + tRNA + N-Substituted amino acid  (cytosol)

327. 1-methyl-4-phenyl-1,2,3,6-tetrahydropyridine,NADPH:oxygen, EC 1.14.13.8
   NADPH + O2 + H+ + MPTP => H2O + NADP + 1-Methyl-4-phenyl-1,2,3,6-tetrahydropyridine N-oxide  (cytosol)

328. rxn06760, EC 3.2.1.18
   H2O + GD1a => Neu5Ac + GM1  (cytosol)

329. D-Galactosyl-N-acetyl-D-galactosaminyl-(N-acetylneuraminyl)-D-, EC 3.2.1.23
   H2O + GM1 => Galactose + GM2  (cytosol)

330. rxn06752, EC 3.2.1.18
   H2O + GM2 => Neu5Ac + GA2  (cytosol)

331. Cyanoglycoside glucohydrolase, EC 3.2.1.21
   H2O + Cyanoglycoside => D-Glucose + Cyanohydrin  (cytosol)

332. Formyl-L-methionyl peptide amidohydrolase, EC 3.5.1.88
   H2O + Formyl-L-methionyl peptide <=> Formate + H+ + Methionyl peptide  (cytosol)

333. rxn07056, EC 3.5.1.1, 3.5.1.2, 3.5.1.3, 3.5.1.4, 3.5.1.5, 3.5.1.6, 3.5.1.12, 3.5.1.19, 3.5.1.20, 3.5.1.29, 3.5.1.30, 3.5.1.35, 3.5.1.38, 3.5.1.42, 3.5.1.43, 3.5.1.44
   H2O + Amide => NH3 + Carboxylic acid  (cytosol)

334. rxn07059, EC 3.5.3.5, 3.5.3.6, 3.5.3.9, 3.5.3.12, 3.5.3.13
   NH3 + Amide => H2O + H+ + Amidines  (cytosol)

335. rxn07846, EC 4.6.1.-
   2 GTP <=> 2 PPi + cdiGMP  (cytosol)

336. 3-oxoacyl-[acyl-carrier-protein] reductase (n-C12:1), EC 1.1.1.100
   NADPH + H+ + 3-oxo-cis-dodec-5-enoyl-[acyl-carrier protein] => NADP + (R)-3-hydroxy-cis-dodec-5-enoyl-[acyl-carrier protein]  (cytosol)

337. 3-oxoacyl-[acyl-carrier-protein] reductase (n-C14:1), EC 1.1.1.100
   NADPH + H+ + 3-oxo-cis-myristol-7-eoyl-[acyl-carrier protein] => NADP + (R)-3-hydroxy-cis-myristol-7-eoyl-[acyl-carrier protein]  (cytosol)

338. 3-oxoacyl-[acyl-carrier-protein] reductase (n-C16:1), EC 1.1.1.100
   NADPH + H+ + 3-oxo-cis-palm-9-eoyl-[acyl-carrier protein] => NADP + (R)-3-hydroxy-cis-palm-9-eoyl-[acyl-carrier protein]  (cytosol)

339. 3-oxoacyl-[acyl-carrier-protein] reductase (n-C18:0), EC 1.1.1.100
   NADPH + H+ + 3-Oxooctadecanoyl-[acyl-carrier protein] => NADP + R-3-Hydroxyoctadecanoyl-acyl-carrierprotein-  (cytosol)

340. 3-oxoacyl-[acyl-carrier-protein] reductase (n-C18:1), EC 1.1.1.100
   NADPH + H+ + 3-oxo-cis-vacc-11-enoyl-[acyl-carrier protein] => NADP + (R)-3-hydroxy-cis-vacc-11-enoyl-[acyl-carrier protein]  (cytosol)

341. 3-oxoacyl-[acyl-carrier-protein] reductase (n-C4:0), EC 1.1.1.100
   NADPH + H+ + Acetoacetyl-ACP => NADP + (R)-3-Hydroxyacyl-[acyl-carrier protein]  (cytosol)

342. 4-amino-2-methyl-5-phosphomethylpyrimidine synthetase
   H2O + NAD + AIR => NADH + 2 Formate + 4 H+ + 4-Amino-5-phosphomethyl-2-methylpyrimidine  (cytosol)

343. Biotin synthase, EC 2.8.1.6
   S-Adenosyl-L-methionine + S + Dethiobiotin => L-Methionine + H+ + BIOT + 5'-Deoxyadenosine  (cytosol)

344. diacylglycerol kinase (n-C12:0), EC 2.7.1.107
   ATP + 1,2-Diacyl-sn-glycerol didodecanoyl => ADP + 1,2-didodecanoyl-sn-glycerol 3-phosphate  (cytosol)

345. diacylglycerol kinase (n-C14:0), EC 2.7.1.107
   ATP + 1,2-Diacyl-sn-glycerol ditetradecanoyl => ADP + 1,2-ditetradecanoyl-sn-glycerol 3-phosphate  (cytosol)

346. diacylglycerol kinase (n-C14:1), EC 2.7.1.107
   ATP + 1,2-Diacyl-sn-glycerol ditetradec-7-enoyl => ADP + 1,2-ditetradec-7-enoyl-sn-glycerol 3-phosphate  (cytosol)

347. diacylglycerol kinase (n-C16:0), EC 2.7.1.107
   ATP + 1,2-Diacyl-sn-glycerol dihexadecanoyl => ADP + 1,2-dihexadecanoyl-sn-glycerol 3-phosphate  (cytosol)

348. diacylglycerol kinase (n-C16:1), EC 2.7.1.107
   ATP + 1,2-Diacyl-sn-glycerol dihexadec-9-enoyl => ADP + 1,2-dihexadec-9-enoyl-sn-glycerol 3-phosphate  (cytosol)

349. diacylglycerol kinase (n-C18:0), EC 2.7.1.107
   ATP + 1,2-Diacyl-sn-glycerol dioctadecanoyl => ADP + 1,2-dioctadecanoyl-sn-glycerol 3-phosphate  (cytosol)

350. diacylglycerol kinase (n-C18:1), EC 2.7.1.107
   ATP + 1,2-Diacyl-sn-glycerol dioctadec-11-enoyl => ADP + 1,2-dioctadec-11-enoyl-sn-glycerol 3-phosphate  (cytosol)

351. enoyl-[acyl-carrier-protein] reductase (NADH) (n-C12:1), EC 1.3.1.9
   NADH + H+ + trans-3-cis-5-dodecenoyl-[acyl-carrier protein] => NAD + cis-dodec-5-enoyl-[acyl-carrier protein]  (cytosol)

352. enoyl-[acyl-carrier-protein] reductase (NADPH) (n-C12:1), EC 1.3.1.10
   NADPH + H+ + trans-3-cis-5-dodecenoyl-[acyl-carrier protein] => NADP + cis-dodec-5-enoyl-[acyl-carrier protein]  (cytosol)

353. enoyl-[acyl-carrier-protein] reductase (NADH) (n-C14:1), EC 1.3.1.9
   NADH + H+ + trans-3-cis-7-myristoleoyl-[acyl-carrier protein] => NAD + Tetradecenoyl-ACP  (cytosol)

354. enoyl-[acyl-carrier-protein] reductase (NADPH) (n-C14:1), EC 1.3.1.10
   NADPH + H+ + trans-3-cis-7-myristoleoyl-[acyl-carrier protein] => NADP + Tetradecenoyl-ACP  (cytosol)

355. enoyl-[acyl-carrier-protein] reductase (NADH) (n-C16:1), EC 1.3.1.9
   NADH + H+ + trans-3-cis-9-palmitoleoyl-[acyl-carrier protein] => NAD + Hexadecenoyl-ACP  (cytosol)

356. enoyl-[acyl-carrier-protein] reductase (NADPH) (n-C16:1), EC 1.3.1.10
   NADPH + H+ + trans-3-cis-9-palmitoleoyl-[acyl-carrier protein] => NADP + Hexadecenoyl-ACP  (cytosol)

357. enoyl-[acyl-carrier-protein] reductase (NADH) (n-C18:0), EC 1.3.1.9
   NADH + H+ + trans-octadec-2-enoyl-[acyl-carrier protein] => NAD + Octadecanoyl-ACP  (cytosol)

358. glycerol-3-phosphate acyltransferase (C18:0), EC 2.3.1.15
   Glycerol-3-phosphate + Octadecanoyl-ACP => ACP + 1-octadecanoyl-sn-glycerol 3-phosphate  (cytosol)

359. enoyl-[acyl-carrier-protein] reductase (NADPH) (n-C18:0), EC 1.3.1.10
   NADPH + H+ + trans-octadec-2-enoyl-[acyl-carrier protein] => NADP + Octadecanoyl-ACP  (cytosol)

360. enoyl-[acyl-carrier-protein] reductase (NADH) (n-C18:1), EC 1.3.1.9
   NADH + H+ + trans-3-cis-11-vacceoyl-[acyl-carrier protein] => NAD + Octadecenoyl-ACP  (cytosol)

361. enoyl-[acyl-carrier-protein] reductase (NADPH) (n-C18:1), EC 1.3.1.10
   NADPH + H+ + trans-3-cis-11-vacceoyl-[acyl-carrier protein] => NADP + Octadecenoyl-ACP  (cytosol)

362. fatty-acid-CoA ligase (decanoate transport via vectoral Co-A coupling), EC 6.2.1.3
   ATP + CoA + H+ + Decanoate => PPi + AMP + Decanoyl-CoA  (cytosol)

363. fatty-acid-CoA ligase (hexanoate transport via vectoral Co-A coupling), EC 6.2.1.3
   ATP + CoA + H+ + Hexanoate => PPi + AMP + Hexanoyl-CoA  (cytosol)

364. fatty-acid-CoA ligase (octanoate transport via vectoral Co-A coupling), EC 6.2.1.3
   ATP + CoA + H+ + octanoate => PPi + AMP + Octanoyl-CoA  (cytosol)

365. heptosyltransferase IV (LPS core synthesis), EC 2.4.1.56
   ADP-L-glycero-D-manno-heptose + glucosyl-glucosyl-galactosyl-glucosyl-inner core oligosaccharide lipid A <=> ADP + core oligosaccharide lipid A  (cytosol)

366. Lysyl-tRNA synthetase, EC 6.1.1.6
   ATP + L-Lysine + H+ + tRNA(Lys) => PPi + AMP + L-Lysine-tRNA (Lys)  (cytosol)

367. 5'-nucleotidase (dIMP), EC 3.1.3.5
   H2O + dIMP => Phosphate + H+ + Deoxyinosine  (cytosol)

368. polyphosphate kinase, EC 2.7.4.1
   ATP + Phosphate + H+ <=> ADP + PPi  (cytosol)

369. UDP-N-acetyl-D-glucosamine pyrophosphohydrolase (periplasm), EC 3.6.1.45
   H2O + UDP-N-acetylglucosamine => UMP + N-Acetyl-D-glucosamine1-phosphate  (cytosol)

370. UDPgalactose pyrophosphohydrolase, EC 3.6.1.45
   H2O + UDP-galactose => UMP + D-Galactose 1-phosphate  (cytosol)

371. UDP-D-glucuronate pyrophosphohydrolase (periplasm), EC 3.6.1.45
   H2O + UDPglucuronate => UMP + D-Glucuronate 1-phosphate  (cytosol)

372. L-sorbitol dehydrogenase (L-sorbose-producing), EC 1.1.1.14
   NADH + H+ + L-Sorbose => NAD + D-Gulitol  (cytosol)

373. glutamate-5-semialdehyde dehydrogenase, EC 1.2.1.41
   NADH + L-Glutamyl 5-phosphate <=> NAD + Phosphate + L-Glutamate5-semialdehyde  (cytosol)

374. fatty-acid--CoA ligase (n-C26:0), peroxisomal, EC 6.2.1.3
   ATP + CoA + H+ + hexacosanoate => PPi + AMP + Hexacosanoyl-CoA  (cytosol)

375. fatty-acid--CoA ligase (n-C24:0), peroxisomal, EC 6.2.1.3
   ATP + CoA + H+ + tetracosanoate => PPi + AMP + Lignoceroyl-CoA  (cytosol)

376. fatty-acid--CoA ligase (octadecynoate), EC 6.2.1.3
   ATP + CoA + H+ + octadecynoate => PPi + AMP + Octadecynoyl-CoA  (cytosol)

377. NADH dehydrogenase, mitochondrial, EC 1.6.99.3
   NADH + H+ + Ubiquinone-6 => NAD + Ubiquinol-6  (cytosol)

378. biotin synthase, EC 2.8.1.6
   S + Dethiobiotin => 2 H+ + BIOT  (cytosol)

379. ATP adenylyltransferase, EC 2.7.7.53
   GDP + GTP <=> Phosphate + H+ + GppppG  (cytosol)

380. ATP adenylyltransferase, EC 2.7.7.53
   Phosphate + H+ + P1-(5'-adenosyl),P4-(5'-guanosyl) tetraphosphate => ADP + GTP  (cytosol)

381. mevalonate kinase (gtp), EC 2.7.1.36
   GTP + Mevalonic acid => GDP + 5-phosphomevalonate  (cytosol)

382. cytosine 5-methyltransferase, EC 2.1.1.37
   S-Adenosyl-L-methionine + Cytosine => S-Adenosyl-homocysteine + H+ + 5-Methylcytosine  (cytosol)

383. dihydroxy-acid dehydratase (2,3-dihydroxy-3-methylpentanoate), EC 4.2.1.9
   2,3-Dihydroxy-3-methylvalerate => H2O + (R)-2-Oxo-3-methylpentanoate  (cytosol)

384. fatty-acid--CoA ligase (Iso-C16:1), EC 6.2.1.3
   ATP + CoA + Fatty acid (Iso-C16:1) => PPi + AMP + Iso-C16:1 CoA  (cytosol)

385. fatty-acid--CoA ligase (anteiso-C17:1), EC 6.2.1.3
   ATP + CoA + Fatty acid (Anteiso-C17:1) => PPi + AMP + Anteiso-C17:1 CoA  (cytosol)

386. fatty-acid--CoA ligase (Iso-C17:1), EC 6.2.1.3
   ATP + CoA + Fatty acid (Iso-C17:1) => PPi + AMP + Iso-C17:1 CoA  (cytosol)

387. NAD kinase (GTP), EC 2.7.1.23
   NAD + GTP => NADP + GDP  (cytosol)

388. NAD kinase (dTTP), EC 2.7.1.23
   NAD + TTP => NADP + dTDP  (cytosol)

389. Phosphatidylglycerol phosphate phosphatase (Ecoli), EC 3.1.3.27
   H2O + Phosphatidylglycerophosphate => Phosphate + H+ + Phospatidylglycerol (Ecoli)  (cytosol)

390. Phosphatidylserine syntase (Ecoli), EC 2.7.8.8
   L-Serine + CDP-diacylglycerol => CMP + phosphatidylserine (Ecoli)  (cytosol)

391. Phosphatidylserine decarboxylase (Ecoli), EC 4.1.1.65
   H+ + phosphatidylserine (Ecoli) => CO2 + Phosphatidylethanolamine (Ecoli)  (cytosol)

392. CDP-glycerol:poly(glycerophosphate) glycerophosphotransferase, EC 2.7.8.12
   45 CDPglycerol + N-Acetyl-beta-D-mannosaminyl-1,4-N-acetyl-D- glucosaminyldiphosphoundecaprenol => 45 CMP + Prenol-45n teichoic acid  (cytosol)

393. Poly(glycerol-phosphate) alpha-glucosyltransferase, EC 2.4.1.52
   45 UDP-glucose + Prenol-45n teichoic acid => 45 UDP + Prenol-45n teichoic acid-glucose substituted  (cytosol)

394. palmitoyl-glycerol-3-phosphate O-acyltransferase, EC 2.3.1.15
   Glycerol-3-phosphate + Palmitoyl-CoA => CoA + 1-hexadecanoyl-sn-glycerol 3-phosphate  (cytosol)

395. isoheptadecanoyl-phosphatidylserine decarboxylase, EC 4.1.1.65
   CO2 + Diisoheptadecanoylphosphatidylethanolamine => 2 H+ + Diisoheptadecanoylphosphatidylserine  (cytosol)

396. anteisoheptadecanoyl-phosphatidylserine decarboxylase, EC 4.1.1.65
   CO2 + Dianteisoheptadecanoylphosphatidylethanolamine => 2 H+ + Dianteisoheptadecanoylphosphatidylserine  (cytosol)

397. isotetradecanoyl-phosphatidylserine decarboxylase, EC 4.1.1.65
   CO2 + Diisotetradecanoylphosphatidylethanolamine => 2 H+ + Diisotetradecanoylphosphatidylserine  (cytosol)

398. isopentadecanoyl-phosphatidylserine decarboxylase, EC 4.1.1.65
   CO2 + Diisopentadecanoylphosphatidylethanolamine => 2 H+ + Diisopentadecanoylphosphatidylserine  (cytosol)

399. anteisopentadecanoyl-phosphatidylserine decarboxylase, EC 4.1.1.65
   CO2 + Dianteisopentadecanoylphosphatidylethanolamine => 2 H+ + Dianteisopentadecanoylphosphatidylserine  (cytosol)

400. isohexadecanoyl-phosphatidylserine decarboxylase, EC 4.1.1.65
   CO2 + Diisohexadecanoylphosphatidylethanolamine => 2 H+ + Diisohexadecanoylphosphatidylserine  (cytosol)

401. isoheptadecanoyl-Diacylglycerol kinase, EC 2.7.1.107
   ATP + 1,2-Diisoheptadecanoyl-sn-glycerol => ADP + 1,2-diisoheptadecanoyl-sn-glycerol 3-phosphate  (cytosol)

402. anteisoheptadecanoyl-Diacylglycerol kinase, EC 2.7.1.107
   ATP + 1,2-Dianteisoheptadecanoyl-sn-glycerol => ADP + 1,2-dianteisoheptadecanoyl-sn-glycerol 3-phosphate  (cytosol)

403. isotetradecanoyl-Diacylglycerol kinase, EC 2.7.1.107
   ATP + 1,2-Diisotetradecanoyl-sn-glycerol => ADP + 1,2-diisotetradecanoyl-sn-glycerol 3-phosphate  (cytosol)

404. isopentadecanoyl-Diacylglycerol kinase, EC 2.7.1.107
   ATP + 1,2-Diisopentadecanoyl-sn-glycerol => ADP + 1,2-diisopentadecanoyl-sn-glycerol 3-phosphate  (cytosol)

405. anteisopentadecanoyl-Diacylglycerol kinase, EC 2.7.1.107
   ATP + 1,2-Dianteisopentadecanoyl-sn-glycerol => ADP + 1,2-dianteisopentadecanoyl-sn-glycerol 3-phosphate  (cytosol)

406. isohexadecanoyl-Diacylglycerol kinase, EC 2.7.1.107
   ATP + 1,2-Diisohexadecanoyl-sn-glycerol => ADP + 1,2-diisohexadecanoyl-sn-glycerol 3-phosphate  (cytosol)

407. palmitoyl-lipoteichoic acid synthesis (n=24), linked, unsubstituted, EC 2.7.8.12
   24 CDPglycerol + Diglucosyl-1,2 dipalmitoylglycerol => 24 CMP + Palmitoyllipoteichoic acid (n=24), linked, unsubstituted  (cytosol)

408. palmitoyl-lipoteichoic acid synthesis (n=24), linked, glucose substituted, EC 2.4.1.52
   24 UDP-glucose + Palmitoyllipoteichoic acid (n=24), linked, unsubstituted => 24 UDP + Palmitoyllipoteichoic acid (n=24), linked, glucose substituted  (cytosol)

409. myristoyl-lipoteichoic acid synthesis (n=24), linked, unsubstituted, EC 2.7.8.12
   24 CDPglycerol + Diglucosyl-1,2 dimyristoylglycerol => 24 CMP + Myristoyllipoteichoic acid (n=24), linked, unsubstituted  (cytosol)

410. myristoyl-lipoteichoic acid synthesis (n=24), linked, glucose substituted, EC 2.4.1.52
   24 UDP-glucose + Myristoyllipoteichoic acid (n=24), linked, unsubstituted => 24 UDP + Myristoyllipoteichoic acid (n=24), linked, glucose substituted  (cytosol)

411. stearoyl-lipoteichoic acid synthesis (n=24), linked, unsubstituted, EC 2.7.8.12
   24 CDPglycerol + Diglucosyl-1,2 distearoylglycerol => 24 CMP + Stearoyllipoteichoic acid (n=24), linked, unsubstituted  (cytosol)

412. stearoyl-lipoteichoic acid synthesis (n=24), linked, glucose substituted, EC 2.4.1.52
   24 UDP-glucose + Stearoyllipoteichoic acid (n=24), linked, unsubstituted => 24 UDP + Stearoyllipoteichoic acid (n=24), linked, glucose substituted  (cytosol)

413. isoheptadecanoyl-lipoteichoic acid synthesis (n=24), linked, unsubstituted, EC 2.7.8.12
   24 CDPglycerol + Diglucosyl-1,2 diisoheptadecanoylglycerol => 24 CMP + Isoheptadecanoyllipoteichoic acid (n=24), linked, unsubstituted  (cytosol)

414. isoheptadecanoyl-lipoteichoic acid synthesis (n=24), linked, glucose substituted, EC 2.4.1.52
   24 UDP-glucose + Isoheptadecanoyllipoteichoic acid (n=24), linked, unsubstituted => 24 UDP + Isoheptadecanoyllipoteichoic acid (n=24), linked, glucose substituted  (cytosol)

415. anteisoheptadecanoyl-lipoteichoic acid synthesis (n=24), linked, unsubstituted, EC 2.7.8.12
   24 CDPglycerol + Diglucosyl-1,2 dianteisoheptadecanoylglycerol => 24 CMP + Anteisoheptadecanoyllipoteichoic acid (n=24), linked, unsubstituted  (cytosol)

416. anteisoheptadecanoyl-lipoteichoic acid synthesis (n=24), linked, glucose substituted, EC 2.4.1.52
   24 UDP-glucose + Anteisoheptadecanoyllipoteichoic acid (n=24), linked, unsubstituted => 24 UDP + Anteisoheptadecanoyllipoteichoic acid (n=24), linked, glucose substituted  (cytosol)

417. isotetradecanoyl-lipoteichoic acid synthesis (n=24), linked, unsubstituted, EC 2.7.8.12
   24 CDPglycerol + Diglucosyl-1,2 diisotetradecanoylglycerol => 24 CMP + Isotetradecanoyllipoteichoic acid (n=24), linked, unsubstituted  (cytosol)

418. isotetradecanoyl-lipoteichoic acid synthesis (n=24), linked, glucose substituted, EC 2.4.1.52
   24 UDP-glucose + Isotetradecanoyllipoteichoic acid (n=24), linked, unsubstituted => 24 UDP + Isotetradecanoyllipoteichoic acid (n=24), linked, glucose substituted  (cytosol)

419. isopentadecanoyl-lipoteichoic acid synthesis (n=24), linked, unsubstituted, EC 2.7.8.12
   24 CDPglycerol + Diglucosyl-1,2 diisopentadecanoylglycerol => 24 CMP + Isopentadecanoyllipoteichoic acid (n=24), linked, unsubstituted  (cytosol)

420. isopentadecanoyl-lipoteichoic acid synthesis (n=24), linked, glucose substituted, EC 2.4.1.52
   24 UDP-glucose + Isopentadecanoyllipoteichoic acid (n=24), linked, unsubstituted => 24 UDP + Isopentadecanoyllipoteichoic acid (n=24), linked, glucose substituted  (cytosol)

421. anteisopentadecanoyl-lipoteichoic acid synthesis (n=24), linked, unsubstituted, EC 2.7.8.12
   24 CDPglycerol + Diglucosyl-1,2 dianteisopentadecanoylglycerol => 24 CMP + Anteisopentadecanoyllipoteichoic acid (n=24), linked, unsubstituted  (cytosol)

422. anteisopentadecanoyl-lipoteichoic acid synthesis (n=24), linked, glucose substituted, EC 2.4.1.52
   24 UDP-glucose + Anteisopentadecanoyllipoteichoic acid (n=24), linked, unsubstituted => 24 UDP + Anteisopentadecanoyllipoteichoic acid (n=24), linked, glucose substituted  (cytosol)

423. isohexadecanoyl-lipoteichoic acid synthesis (n=24), linked, unsubstituted, EC 2.7.8.12
   24 CDPglycerol + Diglucosyl-1,2 diisohexadecanoylglycerol => 24 CMP + Isohexadecanoyllipoteichoic acid (n=24), linked, unsubstituted  (cytosol)

424. isohexadecanoyl-lipoteichoic acid synthesis (n=24), linked, glucose substituted, EC 2.4.1.52
   24 UDP-glucose + Isohexadecanoyllipoteichoic acid (n=24), linked, unsubstituted => 24 UDP + Isohexadecanoyllipoteichoic acid (n=24), linked, glucose substituted  (cytosol)

425. glycogen phosphorylase, EC 2.4.1.1
   Phosphate + H+ + branching glycogen <=> Glucose-1-phosphate + glycogen(n-1)branch  (cytosol)

426. cpd00155 phosphorylase, EC 2.4.1.1
   Phosphate + H+ + Glycogen <=> Glucose-1-phosphate + glycogen(n-1)  (cytosol)

427. glycogen synthase (UDPGlc), EC 2.4.1.11
   UDP-glucose + glycogen(n-1) <=> UDP + Glycogen  (cytosol)

428. fatty-acid--CoA ligase (Iso-C14:0), EC 6.2.1.3
   ATP + CoA + H+ + fa1 => PPi + AMP + Iso-C14:0 CoA  (cytosol)

429. fatty-acid--CoA ligase (anteiso-C15:0), EC 6.2.1.3
   ATP + CoA + H+ + fa4 => PPi + AMP + Anteiso-C15:0 CoA  (cytosol)

430. fatty-acid--CoA ligase (Iso-C15:0), EC 6.2.1.3
   ATP + CoA + H+ + fa3 => PPi + AMP + Iso-C15:0 CoA  (cytosol)

431. fatty-acid--CoA ligase (Iso-C16:0), EC 6.2.1.3
   ATP + CoA + H+ + fa6 => PPi + AMP + Iso-C16:0 CoA  (cytosol)

432. fatty-acid--CoA ligase (anteiso-C17:0), EC 6.2.1.3
   ATP + CoA + H+ + fa12 => PPi + AMP + Anteiso-C17:0 CoA  (cytosol)

433. fatty-acid--CoA ligase (Iso-C17:0), EC 6.2.1.3
   ATP + CoA + H+ + fa11 => PPi + AMP + Iso-C17:0 CoA  (cytosol)

434. 3-dehydroquinate dehydratase
   5-Dehydroquinate => H2O + 5-Dehydroshikimate  (cytosol)

435. Shikimate:NADP+ 5-oxidoreductase, EC 1.1.1.25
   NADPH + H+ + 5-Dehydroshikimate => NADP + Shikimate  (cytosol)

436. S-Adenosyl-L-methionine:tRNA (uracil-5-)-methyltransferase, EC 2.1.1.35
   S-Adenosyl-L-methionine + tRNA uridine => S-Adenosyl-homocysteine + H+ + tRNA containing thymine  (cytosol)

437. S-Adenosyl-L-methionine:tRNA (guanine-N1-)-methyltransferase, EC 2.1.1.31
   S-Adenosyl-L-methionine + tRNA guanine => S-Adenosyl-homocysteine + H+ + tRNA containing N1-methylguanine  (cytosol)

438. S-Adenosyl-L-methionine:tRNA (guanine-N7-)-methyltransferase, EC 2.1.1.33
   S-Adenosyl-L-methionine + tRNA guanine => S-Adenosyl-homocysteine + tRNA containing N7-methylguanine  (cytosol)

439. rxn11599, EC 3.5.2.6
   H2O + Penicillin G => H+ + Benzylpenicilloic acid  (cytosol)

440. 4-(phosphonooxy)threonine:NAD oxidoreductase, EC 1.1.1.262
   NAD + 4-(Phosphonooxy)-threonine <=> NADH + CO2 + 3-Amino-2-oxopropyl phosphate  (cytosol)

441. S-Adenosyl-L-methionine:tRNA (uracil-5-)-methyltransferase, EC 2.1.1.35
   S-Adenosyl-L-methionine + tRNA UpsiC => S-Adenosyl-homocysteine + H+ + tRNA TpsiC  (cytosol)

442. Plasmenylcholine 2-acylhydrolase, EC 3.1.1.4
   H2O + Plasmenylcholine => Carboxylic acid + H+ + 1-Alkenylglycerophosphocholine  (cytosol)

443. ferrochelatase
   Fe2+ + Protoporphyrin <=> Heme + 2 H+  (cytosol)

444. adenine phosphoribosyltransferase, EC 2.4.2.7
   PPi + AICAR <=> PRPP + C04051  (cytosol)

445. sirohydrochlorin dehydrogenase
   NADP + Precorrin 2 <=> NADPH + H+ + Sirohydrochlorin  (cytosol)

446. sirohydrochlorin ferrochelatase
   Fe2+ + Sirohydrochlorin <=> 2 H+ + Siroheme  (cytosol)

447. 3-Hydroxybutyryl-CoA-hydratase
   H2O + Crotonyl-CoA <=> 3-Hydroxybutyryl-CoA  (cytosol)

448. 3-Hydroxybutyryl-CoA-reductase
   NAD + 3-Hydroxybutyryl-CoA <=> NADH + H+ + Acetoacetyl-CoA  (cytosol)

449. NADH dehydrogenase (methylmenaquinone7 & no proton), EC 1.6.99.3
   NADH + H+ + methylmenaquinone 7 => NAD + methymenaquinol 7  (cytosol)

450. proline oxidase, EC 1.5.1.2
   L-Proline + Ubiquinone-8 => H+ + 1-Pyrroline-5-carboxylate + Ubiquinol-8  (cytosol)

451. Spermidine dehydrogenase
   4-Aminobutanal + 1,3-Propanediamine + FADH2 => H2O + FAD + Spermidine  (cytosol)

452. Peptidoglycan subunit synthesis
   2 Undecaprenyl-diphospho-N-acetylmuramoyl--N-acetylglucosamine-L-ala-D-glu-meso-2-6-diaminopimeloyl-D-ala-D-ala => 2 H+ + 2 Bactoprenyl diphosphate + two linked disacharide pentapeptide murein units (uncrosslinked, middle of chain)  (cytosol)

453. murein crosslinking transpeptidase 1B:(A2pm->A2pm) (periplasm)
   two linked disacharide pentapeptide murein units (uncrosslinked, middle of chain) <=> Ala-Ala + two disacharide linked murein units, pentapeptide corsslinked tripeptide (A2pm->A2pm) (middle of chain)  (cytosol)

454. murein L,D-carboxypeptidase (murein5px3p) (periplasm), EC 3.4.17.13
   H2O + two disacharide linked murein units, pentapeptide corsslinked tripeptide (A2pm->A2pm) (middle of chain) <=> Ala-Ala + two disacharide linked murein units, tripeptide crosslinked tripeptide (A2pm->A2pm) (middle of chain)  (cytosol)

455. murein L,D-endopeptidase (murein3px3p) (periplasm)
   H2O + two disacharide linked murein units, tripeptide crosslinked tripeptide (A2pm->A2pm) (middle of chain) <=> two linked disacharide tripeptide murein units (uncrosslinked, middle of chain)  (cytosol)

456. murein L,D-endopeptidase (murein5px3p) (periplasm)
   H2O + two disacharide linked murein units, pentapeptide corsslinked tripeptide (A2pm->A2pm) (middle of chain) <=> two linked disacharide pentapeptide and tripeptide murein units (uncrosslinked, middle of chain)  (cytosol)

457. [enzyme]-S-sulfanylcysteine:tRNA-uridine sulfurtransferase(ATP-hydrolysing), EC 2.8.1.4
   ATP + tRNA uridine + C15812 <=> PPi + AMP + C15811 + tRNA containing s2U  (cytosol)

458. 3-sulfolactate:NAD+ oxidoreductase, EC 1.1.1.272
   NADH + H+ + 3-Sulfopyruvate <=> NAD + 3-Sulfolactate  (cytosol)

459. GDP-mannose: D-fructose-6-phosphate 2-alpha-D-mannosyltransferase, EC 2.4.1.246
   GDP + Mannosylfructose 6-phosphate => D-fructose-6-phosphate + GDP-mannose  (cytosol)

460. ATP:[protein]-L-tyrosine O-phosphotransferase (receptor-type), EC 2.7.10.1, 2.7.10.2, 2.7.12.1, 2.7.12.2
   ATP + Protein tyrosine => ADP + Protein tyrosine phosphate  (cytosol)

461. Protein-tyrosine-phosphate phosphohydrolase, EC 3.1.3.48
   H2O + Protein tyrosine phosphate => Phosphate + H+ + Protein tyrosine  (cytosol)

462. indolepyruvate ferredoxin oxidoreductase (hydroxyphenylpyvurate)
   CoA + p-hydroxyphenylpyruvate + 2 ferredoxin (oxidized) 2[4Fe-4S] <=> CO2 + H+ + 4-Hydroxyphenylacetyl-CoA + 2 ferredoxin (reduced) 2[4Fe-4S]  (cytosol)

463. Ech Hydrogenase
   ferredoxin (reduced) 2[4Fe-4S] <=> ferredoxin (oxidized) 2[4Fe-4S]  (cytosol)